KBase model GCF_000016645.1: Glycolysis / Gluconeogenesis
Organism: Flavobacterium johnsoniae UW101
19 reactions and 26 genes.
The model file names no subsystems; reactions are grouped by the subsystem or pathway that their identifiers have in BiGG, VMH, KEGG or MetaCyc, so a group may be only a fragment of its pathway.

1. ATP:oxaloacetate carboxy-lyase (transphosphorylating;phosphoenolpyruvate-forming) (rxn00247_c0), EC 4.1.1.49
   ATP + Oxaloacetate -> ADP + CO2 + Phosphoenolpyruvate  (cytosol)
   Genes: FJOH_RS22995 and pckA [FJOH_RS07100]

2. ATP:pyruvate 2-O-phosphotransferase (rxn00148_c0), EC 2.7.1.40
   ATP + Pyruvate <-> ADP + Phosphoenolpyruvate + H+  (cytosol)
   Genes: pyk [FJOH_RS05935]

3. 2-phospho-D-glycerate hydro-lyase (phosphoenolpyruvate-forming) (rxn00459_c0), EC 4.2.1.11
   2-Phospho-D-glycerate <-> H2O + Phosphoenolpyruvate  (cytosol)
   Genes: eno [FJOH_RS01940]

4. D-Glyceraldehyde-3-phosphate:NAD+ oxidoreductase(phosphorylating) (rxn00781_c0), EC 1.2.1.12, 1.2.1.59
   NAD + Phosphate + Glyceraldehyde3-phosphate <-> NADH + H+ + 1,3-Bisphospho-D-glycerate  (cytosol)
   Genes: gap [FJOH_RS23705] and FJOH_RS00110 and gap [FJOH_RS01225]

5. ATP:3-phospho-D-glycerate 1-phosphotransferase (rxn01100_c0), EC 2.7.2.3
   ATP + 3-Phosphoglycerate <-> ADP + 1,3-Bisphospho-D-glycerate  (cytosol)
   Genes: FJOH_RS05100

6. D-glyceraldehyde-3-phosphate aldose-ketose-isomerase (rxn00747_c0), EC 5.3.1.1
   Glyceraldehyde3-phosphate <-> Glycerone-phosphate  (cytosol)
   Genes: tpiA [FJOH_RS18125]

7. glycogen synthase (ADPGlc) (rxn08615_c0), EC 2.4.1.21
   ADPglucose + glycogen(n-1) <-> ADP + Glycogen  (cytosol)
   Genes: FJOH_RS14245

8. 2-Phospho-D-glycerate 2,3-phosphomutase (rxn01106_c0), EC 5.4.2.1, 5.4.2.11, 5.4.2.12
   2-Phospho-D-glycerate <-> 3-Phosphoglycerate  (cytosol)
   Genes: gpmI [FJOH_RS09140]

9. Ethanol:NAD+ oxidoreductase (rxn00543_c0), EC 1.1.1.1, 1.1.1.71
   NAD + Ethanol <-> NADH + H+ + Acetaldehyde  (cytosol)
   Genes: FJOH_RS17070 and FJOH_RS21535

10. rxn00544 (rxn00544_c0), EC 4.1.1.1
   TPP + Acetaldehyde <-> 2-Hydroxyethyl-ThPP  (cytosol)
   Genes: FJOH_RS19870

11. 2-(alpha-Hydroxyethyl)thiamine diphosphate:lipoamide (rxn02342_c0), EC 1.2.4.1
   Lipoamide + 2-Hydroxyethyl-ThPP <-> TPP + S-Acetyldihydrolipoamide  (cytosol)
   Genes: FJOH_RS07660 and pdhA [FJOH_RS08055]

12. pyruvate:thiamin diphosphate acetaldehydetransferase (decarboxylating) (rxn00011_c0), EC 1.2.4.1, 2.2.1.6, 4.1.1.1
   Pyruvate + TPP + H+ -> CO2 + 2-Hydroxyethyl-ThPP  (cytosol)
   Genes: FJOH_RS19870 or (ilvN [FJOH_RS14850] and ilvN [FJOH_RS19915] and ilvB [FJOH_RS14855]) or (FJOH_RS07660 and pdhA [FJOH_RS08055])

13. acetyl-CoA:enzyme N6-(dihydrolipoyl)lysine S-acetyltransferase (rxn01871_c0), EC 2.3.1.12
   Acetyl-CoA + Dihydrolipoamide <-> CoA + S-Acetyldihydrolipoamide  (cytosol)
   Genes: FJOH_RS08050

14. Acetaldehyde:NAD+ oxidoreductase (rxn00506_c0), EC 1.2.1.3, 1.2.1.5
   H2O + NAD + Acetaldehyde -> NADH + Acetate + 2 H+  (cytosol)
   Genes: FJOH_RS24335 and FJOH_RS15380

15. Acetate:CoA ligase (AMP-forming) (rxn00175_c0), EC 6.2.1.1
   ATP + CoA + Acetate <-> PPi + AMP + Acetyl-CoA + H+  (cytosol)
   Genes: acs [FJOH_RS14840]

16. alpha-D-Glucose 1-phosphate 1,6-phosphomutase (rxn00704_c0), EC 5.4.2.2, 5.4.2.5
   Glucose-1-phosphate <-> D-glucose-6-phosphate  (cytosol)
   Genes: FJOH_RS00630

17. alpha-D-Glucose 6-phosphate ketol-isomerase (rxn01977_c0), EC 5.1.3.15, 5.3.1.9
   D-glucose-6-phosphate <-> beta-D-Glucose 6-phosphate  (cytosol)
   Genes: pgi [FJOH_RS03850] and FJOH_RS06105

18. beta-D-Glucose 6-phosphate ketol-isomerase (rxn02380_c0), EC 5.3.1.9
   beta-D-Glucose 6-phosphate <-> D-fructose-6-phosphate  (cytosol)
   Genes: pgi [FJOH_RS03850] and FJOH_RS06105

19. D-glucose 1-epimerase (rxn01171_c0), EC 5.1.3.3
   D-Glucose <-> beta-D-Glucose  (cytosol)
   Genes: FJOH_RS05835 and FJOH_RS10555